Porphyrin and chlorophyll metabolism in Roseobacter litoralis (strain ATCC 49566 / DSM 6996 / JCM 21268 / NBRC 15278 / OCh 149)
Subsystem of Path2Models BMID000000141120, a genome-scale metabolic model of Roseobacter litoralis (strain ATCC 49566 / DSM 6996 / JCM 21268 / NBRC 15278 / OCh 149). It holds 73 reactions and 96 genes.
The model assigns no subsystems; reactions are grouped by the KEGG pathway of their KEGG reaction, so a group may be only a fragment of its pathway. Arrows are two-way because the pipeline did not curate directions.

reaction | equation | compartment | EC | gene rule | PMID
succinyl-CoA:glycine C-succinyltransferase (decarboxylating) | H(+) + glycine + succinyl-CoA(5-) <=> CoA + CO(2) + 5-aminolevulinate | intracellular | 2.3.1.37 | RLO149_c006660 or RLO149_c016130 or RLO149_c031270 or RLO149_p940830 | -
5-aminolevulinate hydro-lyase (adding 5-aminolevulinate and cyclizing; porphobilinogen-forming) | H(+) + 2 H2O + porphobilinogen(1-) <=> 2 5-aminolevulinate | intracellular | 4.2.1.24 | RLO149_c018060 or MetaCyc_GJEH_1794_MONOMER | -
(S)-4-Amino-5-oxopentanoate 4,5-aminomutase | 5-aminolevulinate <=> (S)-4-amino-5-oxopentanoic acid zwitterion | intracellular | 5.4.3.8 | MetaCyc_GJEH_3020_MONOMER | -
L-glutamate-semialdehyde: NADP+ oxidoreductase(L-glutamyl-tRNA(Glu)-forming) | H(+) + NADPH + L-glutamyl-tRNA(Glu) <=> (S)-4-amino-5-oxopentanoic acid zwitterion + NADP(+) + tRNA(Glu) | intracellular | 1.2.1.70 | - | -
magnesium-protoporphyrin-IX 13-monomethyl ester,NADPH:oxygen oxidoreductase (hydroxylating) | 2 H2O + NADP(+) + divinyl protochlorophyllide a <=> H(+) + dioxygen + NADPH + 131-oxo-magnesium-protoporphyrin IX 13-monomethyl ester | intracellular | 1.14.13.81 | RLO149_p940810 or RLO149_c030170 or MetaCyc_GJEH_4509_MONOMER | -
R06270 | AH2 + divinyl protochlorophyllide a <=> an oxidized electron acceptor + 131-oxo-magnesium-protoporphyrin IX 13-monomethyl ester | intracellular | - | RLO149_c030170 or RLO149_p940810 | -
R06269 | AH2 + 131-oxo-magnesium-protoporphyrin IX 13-monomethyl ester <=> an oxidized electron acceptor + 131-hydroxy-magnesium-protoporphyrin IX 13-monomethyl ester | intracellular | - | RLO149_c030170 or RLO149_p940810 | -
R06268 | H2O + an oxidized electron acceptor + magnesium-protoporphyrin IX 13-monomethyl ester <=> AH2 + 131-hydroxy-magnesium-protoporphyrin IX 13-monomethyl ester | intracellular | - | RLO149_c030170 or RLO149_p940810 | -
magnesium-protoporphyrin-IX 13-monomethyl ester,NADPH:oxygen oxidoreductase (hydroxylating) | 2 H2O + NADP(+) + 131-oxo-magnesium-protoporphyrin IX 13-monomethyl ester <=> H(+) + dioxygen + NADPH + 131-hydroxy-magnesium-protoporphyrin IX 13-monomethyl ester | intracellular | 1.14.13.81 | RLO149_p940810 or RLO149_c030170 or MetaCyc_GJEH_4509_MONOMER | -
magnesium-protoporphyrin-IX 13-monomethyl ester,NADPH:oxygen oxidoreductase (hydroxylating) | H2O + NADP(+) + 131-hydroxy-magnesium-protoporphyrin IX 13-monomethyl ester <=> H(+) + dioxygen + NADPH + magnesium-protoporphyrin IX 13-monomethyl ester | intracellular | 1.14.13.81 | RLO149_p940810 or RLO149_c030170 or MetaCyc_GJEH_4509_MONOMER | -
S-adenosyl-L-methionine:magnesium-protoporphyrin-IX O-methyltransferase | S-adenosyl-L-homocysteine + magnesium-protoporphyrin IX 13-monomethyl ester <=> S-adenosyl-L-methionine + Mg-protoporphyrin | intracellular | 2.1.1.11 | RLO149_p940750 or MetaCyc_GJEH_4503_MONOMER | -
coproporphyrinogen-III:S-adenosyl-L-methionine oxidoreductase(decarboxylating) | 2 CO(2) + 2 5'-deoxyadenosine + protoporphyrinogen(2-) + 2 L-methionine zwitterion <=> 2 S-adenosyl-L-methionine + coproporphyrinogen III(4-) | intracellular | 1.3.99.22 | RLO149_c030180 or RLO149_c035150 or RLO149_c041730 or RLO149_c035000 or MetaCyc_GJEH_3002_MONOMER or MetaCyc_GJEH_3495_MONOMER or MetaCyc_GJEH_4143_MONOMER | -
S-adenosyl-L-methionine:uroporphyrin-III C-methyltransferase | H(+) + 2 S-adenosyl-L-homocysteine + dihydrosirohydrochlorin <=> 2 S-adenosyl-L-methionine + uroporphyrinogen III(8-) | intracellular | 2.1.1.107 | RLO149_c006270 or RLO149_c014640 or RLO149_c031370 or RLO149_c039810 | -
S-adenosyl-L-methionine:cobalt-factor-II C20-methyltransferase | H(+) + S-adenosyl-L-homocysteine + cobalt-factor III <=> S-adenosyl-L-methionine + cobalt-sirohydrochlorin | intracellular | 2.1.1.151 | RLO149_c006200 | -
R05809 | S-adenosyl-L-homocysteine + cobalt-precorrin 4 <=> S-adenosyl-L-methionine + cobalt-precorrin 3 | intracellular | 2.1.1.131 | RLO149_c006210 | -
cobalt-precorrin-4 methyltransferase | H(+) + S-adenosyl-L-homocysteine + cobalt-precorrin 5 <=> S-adenosyl-L-methionine + cobalt-precorrin 4 | intracellular | 2.1.1.133 | RLO149_c006250 | -
S-adenosyl-L-methionine:precorrin-4 C20-methyltransferase | H(+) + precorrin-3A(7-) + S-adenosyl-L-homocysteine <=> S-adenosyl-L-methionine + dihydrosirohydrochlorin | intracellular | 2.1.1.130 | RLO149_c006200 | -
S-adenosyl-L-methionine:precorrin-3B C17-methyltransferase | 2 H(+) + precorrin-4(8-) + S-adenosyl-L-homocysteine <=> precorrin-3B(7-) + S-adenosyl-L-methionine | intracellular | 2.1.1.131 | RLO149_c006210 | -
S-adenosyl-L-methionine:precorrin-4 C11 methyltransferase | H(+) + precorrin-5(8-) + S-adenosyl-L-homocysteine <=> precorrin-4(8-) + S-adenosyl-L-methionine | intracellular | 2.1.1.133 | RLO149_c006250 or MetaCyc_GJEH_625_MONOMER | -
R05219 | 2 H(+) + precorrin-6A + S-adenosyl-L-homocysteine + acetate <=> precorrin-5(8-) + S-adenosyl-L-methionine + H2O | intracellular | 2.1.1.152 | RLO149_c006280 | -
S-Adenosyl-L-methionine:1-precorrin-6Y C5,15-methyltransferase (C-12-decarboxylating) | 2 H(+) + CO(2) + precorrin-8X(7-) + 2 S-adenosyl-L-homocysteine <=> 2 S-adenosyl-L-methionine + precorrin-6B | intracellular | 2.1.1.132 | RLO149_c006230 or MetaCyc_GJEH_623_MONOMER | -
R09062 | S-adenosyl-L-homocysteine + Bacteriochlorophyllide d <=> 3-Vinylbacteriochlorophyllide d + S-adenosyl-L-methionine + H2O | intracellular | - | RLO149_p940700 | -
precorrin-6Y:NADP+ oxidoreductase | H(+) + H(+) + precorrin-6A + NADPH <=> NADP(+) + precorrin-6B | intracellular | 1.3.1.54 | RLO149_c006220 or RLO149_c024040 | -
R05812 | H(+) + cobalt-precorrin-6A + NADPH <=> NADP(+) + cobalt-dihydro-precorrin 6 | intracellular | 1.3.1.54 | RLO149_c006220 or RLO149_c024040 | -
R09058 | 3 H(+) + H(+) + Geranylgeranyl diphosphate + 3 NADPH + Bacteriochlorophyllide a <=> diphosphate(3-) + bacteriochlorophyll a + 3 NADP(+) | intracellular | - | RLO149_p940670 or RLO149_p940650 | -
R09057 | 3 H(+) + Bacteriochlorophyllide b + Geranylgeranyl diphosphate + 3 NADPH <=> diphosphate(3-) + 3 NADP(+) + Bacterio-chlorophyll b | intracellular | - | RLO149_p940670 or RLO149_p940650 | -
chlorophyllide-a:NADP+ oxidoreductase | H(+) + NADPH + divinyl protochlorophyllide a <=> NADP(+) + monovinyl protochlorophyllide a | intracellular | 1.3.1.33, 1.3.1.75 | RLO149_c023420 | -
R06271 | 2 H(+) + divinyl protochlorophyllide a <=> monovinyl protochlorophyllide a | intracellular | - | RLO149_c023420 | -
ATP-dependent ferredoxin:protochlorophyllide-a 7,8-oxidoreductase | reduced ferredoxin + 2 ATP + chlorophyllide a <=> oxidized ferredoxin + 2 ADP + 2 phosphate + monovinyl protochlorophyllide a | intracellular | 1.3.7.7 | RLO149_p940710 or RLO149_p940720 or RLO149_p940740 or MetaCyc_GJEH_4499_MONOMER or MetaCyc_GJEH_4500_MONOMER | -
Chlorophyllide-a:NADP+ 7,8-oxidoreductase | H(+) + NADPH + monovinyl protochlorophyllide a <=> NADP(+) + chlorophyllide a | intracellular | 1.3.1.33 | RLO149_p940710 or RLO149_p940720 or RLO149_p940740 | -
chlorophyllide-a:phytyl-diphosphate phytyltransferase | H(+) + diphosphate(3-) + chlorophyll a <=> H(+) + chlorophyllide a + Phytyl diphosphate | intracellular | 2.5.1.62, 3.1.1.14 | RLO149_p940670 | -
3-vinylbacteriochlorophyllide-a:ferredoxin oxidoreductase | reduced ferredoxin + chlorophyllide a <=> 3-Vinylbacteriochlorophyllide a + oxidized ferredoxin | intracellular | - | RLO149_p940160 or RLO149_p940170 or RLO149_p940180 | -
3-hydroxyethylbacteriochlorophyllide-a hydro-lyase (3-vinylbacteriochlorophyllide-a-forming) | 3-Vinylbacteriochlorophyllide a + H2O <=> 3-Hydroxyethylbacteriochlorophyllide a | intracellular | 4.2.1.- | RLO149_p940700 | -
3-hydroxyethylbacteriochlorophyllide-a:ferredoxin oxidoreductase | reduced ferredoxin + 3-hydroxyethylchlorophyllide a <=> oxidized ferredoxin + 3-Hydroxyethylbacteriochlorophyllide a | intracellular | - | RLO149_p940160 or RLO149_p940170 or RLO149_p940180 | -
R09055 | 3-Hydroxyethylbacteriochlorophyllide a <=> Bacteriochlorophyllide a | intracellular | 1.-.-.- | RLO149_p940150 | -
3-hydroxyethylchlorophyllide-a hydro-lyase (chlorophyllide-a-forming) | H2O + chlorophyllide a <=> 3-hydroxyethylchlorophyllide a | intracellular | 4.2.1.- | RLO149_p940700 or MetaCyc_GJEH_4498_MONOMER | -
chlorophyll chlorophyllidohydrolase | H2O + chlorophyll a <=> H(+) + phytol + chlorophyllide a | intracellular | 3.1.1.14 | RLO149_p940670 | -
chlorophyll chlorophyllidohydrolase | H(+) + phytol + chlorophyllide b <=> chlorophyll b + H2O | intracellular | 3.1.1.14 | RLO149_p940670 | -
chlorophyllide-b:phytyl-diphosphate phytyltransferase | H(+) + chlorophyll b + diphosphate(3-) <=> H(+) + Phytyl diphosphate + chlorophyllide b | intracellular | 2.5.1.-, 2.5.1.62 | RLO149_p940670 | -
protoheme IX farnesyltransferase | H2O + heme b + Farnesyl diphosphate <=> diphosphate(3-) + ferroheme o | intracellular | 2.5.1.- | RLO149_c012740 or MetaCyc_GJEH_1265_MONOMER | -
R07412 | ferroheme o <=> heme a | intracellular | - | RLO149_c018230 | -
L-glutamate:tRNA(Glu) ligase (AMP-forming) | ATP + L-glutamate + tRNA(Glu) <=> diphosphate(3-) + AMP + L-glutamyl-tRNA(Glu) | intracellular | 6.1.1.17, 6.1.1.24 | RLO149_c024380 or RLO149_c035620 or MetaCyc_GJEH_2422_MONOMER or MetaCyc_GJEH_3542_MONOMER | -
R05222 | H(+) + GTP + adenosylcobinamide phosphate(1-) <=> diphosphate(3-) + adenosylcobinamide-GDP | intracellular | 2.7.7.62 | RLO149_c035830 or MetaCyc_GJEH_3563_MONOMER | -
R05223 | H(+) + GMP(3-) + adenosylcobalamin <=> adenosylcobinamide-GDP + alpha-ribazole | intracellular | 2.7.8.26 | RLO149_c028940 or MetaCyc_GJEH_2878_MONOMER | -
R04594 | alpha-ribazole + phosphate <=> alpha-ribazole 5'-phosphate(2-) + H2O | intracellular | 3.1.3.73 | - | -
Nicotinate-nucleotide:dimethylbenzimidazole phospho-D-ribosyltransferase | H(+) + alpha-ribazole 5'-phosphate(2-) + nicotinate <=> 5,6-dimethylbenzimidazole + nicotinate beta-D-ribonucleotide | intracellular | 2.4.2.21 | RLO149_c028930 or MetaCyc_GJEH_2877_MONOMER | -
precorrin-3A,NADH:oxygen oxidoreductase (20-hydroxylating) | H(+) + NADH(2-) + precorrin-3A(7-) + dioxygen <=> precorrin-3B(7-) + H2O + NAD(+) | intracellular | 1.14.13.83 | RLO149_c006180 | -
S-Adenosyl-L-methionine:uroporphyrin-III C-methyltransferase | H(+) + NADH(2-) + sirohydrochlorin <=> NAD(+) + dihydrosirohydrochlorin | intracellular | 1.3.1.76, 2.1.1.107 | RLO149_c014640 or RLO149_c039810 | -
Uroporphyrinogen-III carboxy-lyase | 4 H(+) + uroporphyrinogen III(8-) <=> 4 CO(2) + coproporphyrinogen III(4-) | intracellular | 4.1.1.37 | RLO149_c034970 or MetaCyc_GJEH_3477_MONOMER | -
Coproporphyrinogen:oxygen oxidoreductase(decarboxylating) | 2 H(+) + dioxygen + coproporphyrinogen III(4-) <=> 2 CO(2) + 2 H2O + protoporphyrinogen(2-) | intracellular | 1.3.3.3 | RLO149_c035000 or RLO149_c030180 or RLO149_c035150 or RLO149_c041730 or MetaCyc_GJEH_3480_MONOMER | -
Uroporphyrinogen I carboxy-lyase | 4 H(+) + uroporphyrinogen I <=> 4 CO(2) + coproporphyrinogen I | intracellular | 4.1.1.37 | RLO149_c034970 or MetaCyc_GJEH_3477_MONOMER | -
L-threonine-O-3-phosphate carboxy-lyase | H(+) + O-phosphonato-L-threonine(2-) <=> CO(2) + (R)-1-ammoniopropan-2-yl phosphate(1-) | intracellular | 4.1.1.81 | MetaCyc_GJEH_3433_MONOMER | -
adenosylcobyric acid:(R)-1-aminopropan-2-yl phosphate ligase | H(+) + ADP + adenosylcobinamide phosphate(1-) + phosphate <=> (R)-1-ammoniopropan-2-yl phosphate(1-) + ATP + adenosylcobyrate | intracellular | 6.3.1.10 | RLO149_c034530 or RLO149_c034540 or MetaCyc_GJEH_3434_MONOMER | -
R05225 | 4 H(+) + 4 ADP + adenosylcobyrate + 4 L-glutamate + 4 phosphate <=> adenosylcob(III)yrinate a,c-diamide + 4 H2O + 4 ATP + 4 L-glutamine zwitterion | intracellular | 6.3.5.10 | RLO149_c013140 or MetaCyc_GJEH_1305_MONOMER | -
ATP:cob(I)yrinic acid-a,c-diamide Cobeta-adenosyltransferase | H(+) + ATP + Cob(I)yrinate a,c diamide <=> adenosylcob(III)yrinate a,c-diamide + triphosphate(4-) | intracellular | 2.5.1.17 | RLO149_c013150 | -
ATP:cobinamide Cobeta-adenosyltransferase | H(+) + cob(I)inamide + ATP <=> triphosphate(4-) + adenosylcobinamide | intracellular | 2.5.1.17 | RLO149_c013150 or MetaCyc_GJEH_1306_MONOMER or MetaCyc_GJEH_3377_MONOMER | -
R05221 | H(+) + ADP + adenosylcobinamide phosphate(1-) <=> ATP + adenosylcobinamide | intracellular | 2.7.1.156 | RLO149_c035830 or MetaCyc_GJEH_3563_MONOMER | -
R06558 | H(+) + GTP + adenosylcobinamide <=> H(+) + GDP(2-) + adenosylcobinamide phosphate(1-) | intracellular | 2.7.1.156 | RLO149_c035830 | -
adenosylcobyric acid:(R)-1-aminopropan-2-ol ligase (ADP-forming) | H(+) + adenosylcobinamide + ADP + phosphate <=> (2R)-2-hydroxypropylammonium + ATP + adenosylcobyrate | intracellular | 6.3.1.10 | RLO149_c034530 or RLO149_c034540 | -
adenosylcobinamide amidohydrolase | H2O + adenosylcobinamide <=> (2R)-2-hydroxypropylammonium + adenosylcobyrate | intracellular | 3.5.1.90 | RLO149_c034530 or RLO149_c034540 | -
ATP:cob(I)alamin Co-beta-adenosyltransferase | H(+) + ATP + cob(I)alamin <=> triphosphate(4-) + adenosylcobalamin | intracellular | 2.5.1.17 | MetaCyc_GJEH_1306_MONOMER or MetaCyc_GJEH_3377_MONOMER | -
R05224 | 2 H2O + 2 ATP + 2 L-glutamine zwitterion + hydrogenobyrinate <=> 2 H(+) + 2 ADP + 2 L-glutamate + 2 phosphate + hydrogenobyrinate a,c-diamide | intracellular | 6.3.5.9 | RLO149_c006260 or MetaCyc_GJEH_626_MONOMER | -
cobyrinate:L-glutamine amido-ligase (ADP-forming) | 2 H(+) + 2 ADP + 2 L-glutamate + 2 phosphate + cob(II)yrinic acid a,c diamide(4-) <=> cob(II)yrinate(6-) + 2 H2O + 2 ATP + 2 L-glutamine zwitterion | intracellular | 6.3.5.11 | RLO149_c006260 | -
R05814 | cob(II)yrinate(6-) <=> cobalt-precorrin-8X | intracellular | 5.4.1.2 | RLO149_c006190 | -
hydrogenobyrinic-acid-a,c-diamide:cobalt cobalt-ligase (ADP-forming) | H2O + ATP + Co(2+) + hydrogenobyrinate a,c-diamide <=> 3 H(+) + ADP + phosphate + cob(II)yrinic acid a,c diamide(4-) | intracellular | 6.6.1.2 | RLO149_c006170 or RLO149_c025550 or RLO149_c025570 or MetaCyc_GJEH_617_MONOMER or MetaCyc_GJEH_2539_MONOMER or MetaCyc_GJEH_2541_MONOMER | -
protoporphyrinogen-IX:oxygen oxidoreductase | 3 hydrogen peroxide + Protoporphyrin <=> protoporphyrinogen(2-) + 3 dioxygen | intracellular | 1.3.3.4 | - | -
Hydroxymethylbilane hydro-lyase(cyclizing) | H2O + uroporphyrinogen III(8-) <=> preuroporphyrinogen(8-) | intracellular | 4.2.1.75 | RLO149_c041330 | -
porphobilinogen:(4-[2-carboxyethyl]-3-[carboxymethyl]pyrrol-2-yl)methyltransferase (hydrolysing) | H2O + 4 porphobilinogen(1-) <=> 4 NH4(+) + preuroporphyrinogen(8-) | intracellular | 2.5.1.61, 4.2.1.24, 4.3.1.8 | RLO149_c034980 | -
Magnesium-protoporphyrin IX chelatase | H2O + ATP + Mg(2+) + Protoporphyrin <=> 3 H(+) + ADP + phosphate + Mg-protoporphyrin | intracellular | 6.6.1.1 | RLO149_p940040 or RLO149_p940050 or RLO149_p940730 or MetaCyc_GJEH_3566_MONOMER or MetaCyc_GJEH_4431_MONOMER or MetaCyc_GJEH_4432_MONOMER or MetaCyc_GJEH_4433_MONOMER or MetaCyc_GJEH_4501_MONOMER | -
protoheme ferro-lyase (protoporphyrin-forming) | 2 H(+) + heme b <=> Fe(2+) + Protoporphyrin | intracellular | 4.99.1.1 | RLO149_c041990 or MetaCyc_GJEH_4169_MONOMER | -
S-Adenosyl-L-methionine:uroporphyrin-III C-methyltransferase | H(+) + 2 H(+) + siroheme <=> Fe(2+) + sirohydrochlorin | intracellular | 4.99.1.4 | RLO149_c014640 or RLO149_c039810 or MetaCyc_GJEH_1453_MONOMER | -
Precorrin 8X 11,12-methylmutase | H(+) + precorrin-8X(7-) <=> hydrogenobyrinate | intracellular | 5.4.1.2 | RLO149_c006190 or MetaCyc_GJEH_619_MONOMER | -
cobalt-precorrin 5A acylhydrolase | H(+) + acetaldehyde + Cobalt-precorrin 5B <=> 2 H(+) + H2O + cobalt-precorrin 5 | intracellular | 3.7.1.12 | RLO149_c006240 | -

Genes: RLO149_c006660, RLO149_c016130, RLO149_c031270, RLO149_p940830, RLO149_c030180, RLO149_c035150, RLO149_c041730, RLO149_c035000, MetaCyc_GJEH_3002_MONOMER, MetaCyc_GJEH_3495_MONOMER, MetaCyc_GJEH_4143_MONOMER, RLO149_c023420, RLO149_c030170, RLO149_p940810, MetaCyc_GJEH_4509_MONOMER, MetaCyc_GJEH_3480_MONOMER, RLO149_p940670, RLO149_p940710, RLO149_p940720, RLO149_p940740, MetaCyc_GJEH_4499_MONOMER, MetaCyc_GJEH_4500_MONOMER, RLO149_c012740, MetaCyc_GJEH_1265_MONOMER, RLO149_c041990, MetaCyc_GJEH_4169_MONOMER, RLO149_p940750, MetaCyc_GJEH_4503_MONOMER, RLO149_p940040, RLO149_p940050, RLO149_p940730, MetaCyc_GJEH_3566_MONOMER, MetaCyc_GJEH_4431_MONOMER, MetaCyc_GJEH_4432_MONOMER, MetaCyc_GJEH_4433_MONOMER, MetaCyc_GJEH_4501_MONOMER, RLO149_c034970, MetaCyc_GJEH_3477_MONOMER, RLO149_c041330, RLO149_c006270, RLO149_c014640, RLO149_c031370, RLO149_c039810, RLO149_c034980, RLO149_c018060, MetaCyc_GJEH_1794_MONOMER, RLO149_c024380, RLO149_c035620, MetaCyc_GJEH_2422_MONOMER, MetaCyc_GJEH_3542_MONOMER, MetaCyc_GJEH_1453_MONOMER, RLO149_c006200, RLO149_c006210, RLO149_c006250, RLO149_c006220, RLO149_c024040, RLO149_c006180, MetaCyc_GJEH_625_MONOMER, RLO149_c006280, RLO149_c006190, MetaCyc_GJEH_619_MONOMER, RLO149_c006260, MetaCyc_GJEH_626_MONOMER, RLO149_c006170, RLO149_c025550, RLO149_c025570, MetaCyc_GJEH_617_MONOMER, MetaCyc_GJEH_2539_MONOMER, MetaCyc_GJEH_2541_MONOMER, RLO149_c013150, RLO149_c013140, MetaCyc_GJEH_1305_MONOMER, MetaCyc_GJEH_1306_MONOMER, MetaCyc_GJEH_3377_MONOMER, RLO149_c035830, MetaCyc_GJEH_3563_MONOMER, RLO149_c028940, MetaCyc_GJEH_2878_MONOMER, RLO149_c028930, MetaCyc_GJEH_2877_MONOMER, RLO149_c018230, RLO149_c034530, RLO149_c034540, MetaCyc_GJEH_3434_MONOMER, RLO149_c006230, MetaCyc_GJEH_623_MONOMER, RLO149_c006240, RLO149_p940160, RLO149_p940170, RLO149_p940180, RLO149_p940700, MetaCyc_GJEH_4498_MONOMER, RLO149_p940150, RLO149_p940650, MetaCyc_GJEH_3020_MONOMER, MetaCyc_GJEH_3433_MONOMER